Lactobacillus plantarum strain Nizo2264 (Tjmoutinho/Lactobacillus): Pyrimidine metabolism
Organism: Lactiplantibacillus plantarum
53 reactions and 40 genes.
The model file names no subsystems; reactions are grouped by the subsystem or pathway that their identifiers have in BiGG, VMH, KEGG or MetaCyc, so a group may be only a fragment of its pathway.

1. ATP:CMP phosphotransferase, EC 2.7.4.14, 2.7.4.25
   ATP + CMP + H+ <=> ADP + CDP  (cytosol)
   Genes: 1590_._238_._peg_._159

2. 2'-Deoxycytidine diphosphate:oxidized-thioredoxin 2'-oxidoreductase, EC 1.17.4.1
   CDP + trdrd => H2O + dCDP + trdox  (cytosol)
   Genes: 1590_._238_._peg_._2147 and 1590_._238_._peg_._616 and 1590_._238_._peg_._617

3. ATP:dCDP phosphotransferase, EC 2.7.4.6
   ATP + dCDP <=> ADP + dCTP  (cytosol)
   Genes: 1590_._238_._peg_._2768

4. dCTP:cytidine 5'-phosphotransferase, EC 2.7.1.48
   dCTP + Cytidine <=> CMP + H+ + dCDP  (cytosol)
   Genes: 1590_._238_._peg_._1458

5. ATP:dCMP phosphotransferase, EC 2.7.4.14, 2.7.4.25
   ATP + H+ + dCMP <=> ADP + dCDP  (cytosol)
   Genes: 1590_._238_._peg_._159

6. dCTP:uridine 5'-phosphotransferase, EC 2.7.1.48
   Uridine + dCTP <=> H+ + UMP + dCDP  (cytosol)
   Genes: 1590_._238_._peg_._1458

7. dATP:uridine 5'-phosphotransferase, EC 2.7.1.48
   dATP + Uridine <=> H+ + UMP + dADP  (cytosol)
   Genes: 1590_._238_._peg_._1458

8. dTTP:uridine 5'-phosphotransferase, EC 2.7.1.48
   Uridine + TTP <=> H+ + UMP + dTDP  (cytosol)
   Genes: 1590_._238_._peg_._1458

9. UTP:uridine 5'-phosphotransferase, EC 2.7.1.48
   UTP + Uridine <=> UDP + H+ + UMP  (cytosol)
   Genes: 1590_._238_._peg_._1458

10. dGTP:uridine 5'-phosphotransferase, EC 2.7.1.48
   dGTP + Uridine <=> H+ + UMP + dGDP  (cytosol)
   Genes: 1590_._238_._peg_._1458

11. GTP:uridine 5'-phosphotransferase, EC 2.7.1.48
   GTP + Uridine <=> GDP + H+ + UMP  (cytosol)
   Genes: 1590_._238_._peg_._1143 or 1590_._238_._peg_._1458

12. ATP:UMP phosphotransferase, EC 2.7.4.14, 2.7.4.22, 2.7.4.4
   ATP + H+ + UMP <=> ADP + UDP  (cytosol)
   Genes: 1590_._238_._peg_._2351 or 1590_._238_._peg_._1094

13. ATP:uridine 5'-phosphotransferase, EC 2.7.1.48
   ATP + Uridine <=> ADP + H+ + UMP  (cytosol)
   Genes: 1590_._238_._peg_._1143 or 1590_._238_._peg_._1458

14. dUTP:uridine 5'-phosphotransferase, EC 2.7.1.48
   Uridine + dUTP <=> H+ + UMP + dUDP  (cytosol)
   Genes: 1590_._238_._peg_._1458

15. ITP:uridine 5'-phosphotransferase, EC 2.7.1.48
   ITP + Uridine <=> H+ + IDP + UMP  (cytosol)
   Genes: 1590_._238_._peg_._1143 or 1590_._238_._peg_._1458

16. ITP:cytidine 5'-phosphotransferase, EC 2.7.1.48
   ITP + Cytidine <=> CMP + H+ + IDP  (cytosol)
   Genes: 1590_._238_._peg_._159 or 1590_._238_._peg_._1458

17. dUTP:cytidine 5'-phosphotransferase, EC 2.7.1.48
   dUTP + Cytidine <=> CMP + H+ + dUDP  (cytosol)
   Genes: 1590_._238_._peg_._1458

18. ATP:dUDP phosphotransferase, EC 2.7.4.6
   ATP + dUDP <=> ADP + dUTP  (cytosol)
   Genes: 1590_._238_._peg_._2768

19. dUTP nucleotidohydrolase, EC 3.6.1.19, 3.6.1.23
   H2O + dUTP => PPi + 2 H+ + dUMP  (cytosol)
   Genes: 1590_._238_._peg_._592 or 1590_._238_._peg_._1601

20. ATP:deoxyuridine 5'-phosphotransferase, EC 2.7.1.21
   ATP + Deoxyuridine <=> ADP + H+ + dUMP  (cytosol)
   Genes: 1590_._238_._peg_._938

21. ATP:dUMP phosphotransferase, EC 2.7.4.4, 2.7.4.9
   ATP + H+ + dUMP <=> ADP + dUDP  (cytosol)
   Genes: 1590_._238_._peg_._1094

22. 5,10-Methylenetetrahydrofolate:dUMP C-methyltransferase, EC 2.1.1.45
   5-10-Methylenetetrahydrofolate + dUMP => dTMP + Dihydrofolate  (cytosol)
   Genes: 1590_._238_._peg_._149

23. ATP:thymidine 5'-phosphotransferase, EC 2.7.1.21
   ATP + Thymidine <=> ADP + H+ + dTMP  (cytosol)
   Genes: 1590_._238_._peg_._938

24. ATP:dTMP phosphotransferase, EC 2.7.4.12, 2.7.4.13, 2.7.4.9
   ATP + H+ + dTMP <=> ADP + dTDP  (cytosol)
   Genes: 1590_._238_._peg_._626

25. dTTP:cytidine 5'-phosphotransferase, EC 2.7.1.48
   TTP + Cytidine <=> CMP + H+ + dTDP  (cytosol)
   Genes: 1590_._238_._peg_._1458

26. ATP:dTDP phosphotransferase, EC 2.7.4.6
   ATP + dTDP <=> ADP + TTP  (cytosol)
   Genes: 1590_._238_._peg_._2768

27. dGTP:cytidine 5'-phosphotransferase, EC 2.7.1.48
   dGTP + Cytidine <=> CMP + H+ + dGDP  (cytosol)
   Genes: 1590_._238_._peg_._1458

28. dATP:cytidine 5'-phosphotransferase, EC 2.7.1.48
   dATP + Cytidine <=> CMP + H+ + dADP  (cytosol)
   Genes: 1590_._238_._peg_._1458

29. NADPH:oxidized-thioredoxin oxidoreductase, EC 1.6.4.5, 1.8.1.9
   NADPH + H+ + trdox <=> NADP + trdrd  (cytosol)
   Genes: 1590_._238_._peg_._2088 or 1590_._238_._peg_._2976

30. 2'-Deoxyuridine 5'-triphosphate:oxydized-thioredoxin 2'-oxidoreductase, EC 1.17.4.2
   CTP + trdrd => H2O + dCTP + trdox  (cytosol)
   Genes: 1590_._238_._peg_._1690

31. 2'-Deoxyuridine 5'-triphosphate:oxydized-thioredoxin 2'-oxidoreductase, EC 1.17.4.2
   UTP + trdrd => H2O + dUTP + trdox  (cytosol)
   Genes: 1590_._238_._peg_._1690

32. 2'-Deoxyuridine 5'-diphosphate:oxidized-thioredoxin 2'-oxidoreductase, EC 1.17.4.1
   UDP + trdrd => H2O + dUDP + trdox  (cytosol)
   Genes: 1590_._238_._peg_._2147 and 1590_._238_._peg_._616 and 1590_._238_._peg_._617

33. ATP:CDP phosphotransferase, EC 2.7.4.6
   ATP + CDP <=> ADP + CTP  (cytosol)
   Genes: 1590_._238_._peg_._2768

34. UTP:ammonia ligase(ADP-forming), EC 6.3.4.2
   ATP + NH3 + UTP <=> ADP + Phosphate + CTP + 2 H+  (cytosol)
   Genes: 1590_._238_._peg_._2524 or 1590_._238_._peg_._2963

35. dCMP aminohydrolase, EC 3.5.4.12
   H2O + H+ + dCMP => NH3 + dUMP  (cytosol)
   Genes: 1590_._238_._peg_._357

36. Orotidine-5'-phosphate:diphosphate phospho-alpha-D-ribosyl-transferase, EC 2.4.2.10
   PRPP + Orotate => PPi + H+ + Orotidylic acid  (cytosol)
   Genes: 1590_._238_._peg_._2165 or 1590_._238_._peg_._2186

37. orotidine-5'-phosphate carboxy-lyase (UMP-forming), EC 4.1.1.23
   H+ + Orotidylic acid => CO2 + UMP  (cytosol)
   Genes: 1590_._238_._peg_._2166

38. (S)-Dihydroorotate amidohydrolase, EC 3.5.2.3
   H2O + S-Dihydroorotate <=> H+ + N-Carbamoyl-L-aspartate  (cytosol)
   Genes: 1590_._238_._peg_._2170

39. GTP:cytidine 5'-phosphotransferase, EC 2.7.1.-, 2.7.1.48
   GTP + Cytidine <=> GDP + CMP + H+  (cytosol)
   Genes: 1590_._238_._peg_._1143 or 1590_._238_._peg_._1458

40. 2',3'-Cyclic CMP 3'-nucleotidohydrolase, EC 3.1.4.16
   H2O + 2',3'-Cyclic CMP => H+ + 3'-CMP  (cytosol)
   Genes: 1590_._238_._peg_._1607

41. 5,6-Dihydrouracil:NAD+ oxidoreductase, EC 1.3.1.1
   NAD + Hydrouracil <=> NADH + H+ + Uracil  (cytosol)
   Genes: 1590_._238_._peg_._267

42. uracil hydro-lyase (adding D-ribose 5-phosphate;pseudouridine-5'-phosphate-forming), EC 3.2.-.-, 4.2.1.70
   Uracil + ribose-5-phosphate => H2O + Pseudouridine 5'-phosphate  (cytosol)
   Genes: 1590_._238_._peg_._1338 and 1590_._238_._peg_._164 and 1590_._238_._peg_._73

43. UMP:diphosphate phospho-alpha-D-ribosyltransferase, EC 2.4.2.9
   Uracil + PRPP => PPi + H+ + UMP  (cytosol)
   Genes: (1590_._238_._peg_._2172 or 1590_._238_._peg_._74) and 1590_._238_._peg_._943

44. 2',3'-Cyclic UMP 3'-nucleotidohydrolase, EC 3.1.4.16
   H2O + 2',3'-Cyclic UMP => H+ + 3'-UMP  (cytosol)
   Genes: 1590_._238_._peg_._1607

45. hydrogen-carbonate:L-glutamine amido-ligase (ADP-forming, carbamate-phosphorylating), EC 6.3.5.5
   H2O + 2 ATP + L-Glutamine + H2CO3 => 2 ADP + Phosphate + L-Glutamate + 2 H+ + Carbamoylphosphate  (cytosol)
   Genes: (1590_._238_._peg_._2168 or 1590_._238_._peg_._2499 or 1590_._238_._peg_._76) and (1590_._238_._peg_._2169 or 1590_._238_._peg_._2498 or 1590_._238_._peg_._75)

46. Carbamoyl-phosphate:L-aspartate carbamoyltransferase, EC 2.1.3.2
   L-Aspartate + Carbamoylphosphate => Phosphate + H+ + N-Carbamoyl-L-aspartate  (cytosol)
   Genes: 1590_._238_._peg_._2171

47. ATP:cytidine 5'-phosphotransferase, EC 2.7.1.-, 2.7.1.213, 2.7.1.48
   ATP + Cytidine <=> ADP + CMP + H+  (cytosol)
   Genes: 1590_._238_._peg_._1143 or 1590_._238_._peg_._1458

48. Deoxycytidine aminohydrolase, EC 3.5.4.14, 3.5.4.5
   H2O + H+ + Deoxycytidine => NH3 + Deoxyuridine  (cytosol)
   Genes: 1590_._238_._peg_._1106

49. Cytidine aminohydrolase, EC 3.5.4.5
   H2O + H+ + Cytidine => NH3 + Uridine  (cytosol)
   Genes: 1590_._238_._peg_._1106

50. 5,6-Dihydrothymine:NAD+ oxidoreductase, EC 1.3.1.1
   NAD + Dihydrothymine <=> NADH + H+ + Thymine  (cytosol)
   Genes: 1590_._238_._peg_._267

51. ATP:UDP phosphotransferase, EC 2.7.4.6
   ATP + UDP <=> ADP + UTP  (cytosol)
   Genes: 1590_._238_._peg_._2768

52. UTP:L-glutamine amido-ligase (ADP-forming), EC 6.3.4.2
   H2O + ATP + L-Glutamine + UTP => ADP + Phosphate + L-Glutamate + CTP + 2 H+  (cytosol)
   Genes: 1590_._238_._peg_._2524 or 1590_._238_._peg_._2963

53. UTP:cytidine 5'-phosphotransferase, EC 2.7.1.48
   UTP + Cytidine <=> UDP + CMP + H+  (cytosol)
   Genes: 1590_._238_._peg_._1143 or 1590_._238_._peg_._1458

Genes: 1590_._238_._peg_._159, 1590_._238_._peg_._2768, 1590_._238_._peg_._1458, 1590_._238_._peg_._1690, 1590_._238_._peg_._2166, 1590_._238_._peg_._357, 1590_._238_._peg_._2165, 1590_._238_._peg_._2186, 1590_._238_._peg_._2170, 1590_._238_._peg_._1143, 1590_._238_._peg_._1607, 1590_._238_._peg_._938, 1590_._238_._peg_._267, 1590_._238_._peg_._1338, 1590_._238_._peg_._164, 1590_._238_._peg_._73, 1590_._238_._peg_._2172, 1590_._238_._peg_._74, 1590_._238_._peg_._943, 1590_._238_._peg_._2524, 1590_._238_._peg_._2963, 1590_._238_._peg_._2171, 1590_._238_._peg_._2168, 1590_._238_._peg_._2499, 1590_._238_._peg_._76, 1590_._238_._peg_._2169, 1590_._238_._peg_._2498, 1590_._238_._peg_._75, 1590_._238_._peg_._1094, 1590_._238_._peg_._1106, 1590_._238_._peg_._2147, 1590_._238_._peg_._616, 1590_._238_._peg_._617, 1590_._238_._peg_._2351, 1590_._238_._peg_._592, 1590_._238_._peg_._1601, 1590_._238_._peg_._626, 1590_._238_._peg_._2088, 1590_._238_._peg_._2976, 1590_._238_._peg_._149